One subsystem of AGORA2 Staphylococcus hominis SK119, a genome-scale metabolic model of Staphylococcus hominis SK119, version 2.01: 8 reactions and 16 genes.

reaction | equation | compartment | EC | gene rule | PMID
Aminobutyraldehyde Dehydrogenase | 4-Aminobutanal + H2O + NAD+ → 4-Aminobutanoate + 2 H+ + NADH | cytosol | 1.2.1.-, 1.2.1.19, 1.2.1.3 | (EGX58_RS08525 or EGX58_RS08005 or STAHO0001_RS10885 or WP_002448425.1 or STAHO0001_RS03695 or WP_002448419.1) or (WP_002449739.1 or STAHO0001_RS09115) | -
4-Aminobutyraldehyde:nad[c]+ oxidoreductase | 4-Aminobutanal + H2O + NADP+ ⇌ 4-Aminobutanoate + 2 H+ + NADPH | cytosol | 1.2.1.3 | STAHO0001_RS03695 or WP_002448419.1 or EGX58_RS08525 or EGX58_RS08005 or WP_002448425.1 or STAHO0001_RS10885 | -
Aspartate 1-Decarboxylase | L-aspartate + H+ → beta-alanine + CO2 | cytosol | 4.1.1.11, 4.1.1.15 | 629742.3.1511.peg | -
B-alanine-pyruvate aminotransferase | beta-alanine + Pyruvate ⇌ L-alanine + 3-oxopropanoate | cytosol | 2.6.1.18 | dat | -
N-(D-1-carboxyethyl)-beta-alanine:NAD+ oxidoreductase(beta-alanine-forming) | beta-Alanopine + H2O + NAD+ ⇌ beta-alanine + H+ + NADH + Pyruvate | cytosol | - | EGX58_RS10760 or STAHO0001_RS09265 | -
N-Acetyl-beta-alanine amidohydrolase | H2O + N-Acetyl-beta-alanine ⇌ Acetate + beta-alanine | cytosol | - | STAHO0001_RS07135 or nagA | -
beta-Alanyl-CoA cmmonia-lyase | beta-Alanyl-CoA ⇌ H+ + Ammonium + acryloyl-CoA(4-) | cytosol | - | WP_002448063.1 or STAHO0001_RS00980 | -
Beta-Aminopropion Aldehyde:NAD+ Oxidoreductase | beta-Aminopropion aldehyde + H2O + NAD+ → beta-alanine + 2 H+ + NADH | cytosol | - | WP_002448419.1 or STAHO0001_RS03695 or EGX58_RS08005 or EGX58_RS08525 or WP_002448425.1 or STAHO0001_RS10885 | -

Genes: EGX58_RS08525, EGX58_RS08005, STAHO0001_RS10885, WP_002448425.1, STAHO0001_RS03695, WP_002448419.1, WP_002449739.1, STAHO0001_RS09115, dat, 629742.3.1511.peg, WP_002448063.1, STAHO0001_RS00980, EGX58_RS10760, STAHO0001_RS09265, STAHO0001_RS07135, nagA

Subsystem: Beta-alanine metabolism